59310.49 (emmamglass/ProbioticsAndWomensHealth): Glyoxylate and dicarboxylate metabolism
Organism: Streptococcus macedonicus
5 reactions and 11 genes.
The model file names no subsystems; reactions are grouped by the subsystem or pathway that their identifiers have in BiGG, VMH, KEGG or MetaCyc, so a group may be only a fragment of its pathway.
Gene identifiers with a prefix, such as sage:EN72_04265, appear to be sequence matches in KEGG and can belong to other species.

- 2-Phosphoglycolate + H2O → Phosphate + Glycolate in the cytosol. Phosphoglycolate Phosphatase, Glyoxysomal (EC 3.1.3.18), encoded by sage:EN72_04265 or pbb:AKN87_06500 or hho:HydHO_1350 or stb:SGPB_2001 or dein:DAAJ005_11010.
- 4-Hydroxy-2-oxoglutarate ⇌ Glyoxalate + Pyruvate in the cytosol. 2-Keto-4-Hydroxyglutaric Aldolase (EC 4.1.3.16, 4.1.3.42), encoded by stb:SGPB_1908 or stb:SGPB_0960.
- H2O + 10-Formyltetrahydrofolate ⇌ Formate + H+ + Tetrahydrofolate in the cytosol. Formyltetrahydrofolate Hydrolase (EC 3.5.1.10), encoded by hdl:HALDL1_14705.
- NAD + Glycine + Tetrahydrofolate ⇌ NADH + CO2 + NH3 + 5-10-Methylenetetrahydrofolate in the cytosol. Aminomethyltransferase (EC 1.4.4.2, 1.8.1.4, 2.1.2.10), encoded by pah:Poras_1362 or stb:SGPB_0744.
- Oxalate + ATP + CoA → Oxalyl-CoA + PPi + AMP + H+ in the cytosol. Oxalate:CoA ligase (AMP-forming) (EC 6.2.1.8), encoded by sgg:SGGBAA2069_c18740.

Genes: sage:EN72_04265, pbb:AKN87_06500, hho:HydHO_1350, stb:SGPB_2001, dein:DAAJ005_11010, stb:SGPB_1908, stb:SGPB_0960, hdl:HALDL1_14705, sgg:SGGBAA2069_c18740, pah:Poras_1362, stb:SGPB_0744